AGORA2 Streptococcus mutans TCI 30: Starch and sucrose metabolism
Organism: Streptococcus mutans TCI 30
19 reactions and 12 genes.

1. Amylomaltase (maltotriose), EC 2.4.1.25
   Maltose + maltotriose -> D-glucose + Maltotetraose  (cytosol)
   Genes: KCK_RS0106985

2. beta-glucosidase (methyl-alpha-D-glucoside), EC 3.2.1.21
   H2O + alpha-Methyl-D-glucoside <-> D-glucose + methanol  (cytosol)
   Genes: KCK_RS0104390

3. beta-glucosidase, EC 3.2.1.21
   H2O + beta-Methylglucoside <-> D-glucose + methanol  (cytosol)
   Genes: KCK_RS0104390

4. Sucrose:sucrose 1F-beta-D-fructosyltransferase
   2 Sucrose <-> 1F-beta-D-Fructosylsucrose + D-glucose  (cytosol)
   Genes: WP_002273635.1 or KCK_RS0102075

5. Amylomaltase (maltotetraose), EC 2.4.1.25
   Maltose + Maltotetraose -> D-glucose + maltopentaose  (cytosol)
   Genes: KCK_RS0106985

6. Amylomaltase (maltopentaose), EC 2.4.1.25
   Maltose + maltopentaose -> D-glucose + Maltohexaose  (cytosol)
   Genes: KCK_RS0106985

7. Amylomaltase (maltohexaose), EC 2.4.1.25
   Maltose + Maltohexaose -> D-glucose + maltoheptaose  (cytosol)
   Genes: KCK_RS0106985

8. Maltodextrin phosphorylase (maltoheptaose), EC 2.4.1.1
   maltoheptaose + phosphate <-> D-Glucose 1-phosphate + Maltohexaose  (cytosol)
   Genes: I6L88_RS01920 [WP_002273865.1] or KCK_RS0106980

9. 3 phospho D glyceroyl phosphate alpha D glucose 1 phosphate 6 phosphotransferase
   3-Phospho-D-glyceroyl phosphate + D-Glucose 1-phosphate <-> 3-Phospho-D-glycerate + Alpha-D-Glucose 1,6-bisphosphate  (cytosol)
   Genes: KCK_RS0105380

10. Maltodextrin phosphorylase (maltopentaose), EC 2.4.1.1
   maltopentaose + phosphate <-> D-Glucose 1-phosphate + Maltotetraose  (cytosol)
   Genes: KCK_RS0106980 or I6L88_RS01920 [WP_002273865.1]

11. Maltodextrin phosphorylase (maltohexaose), EC 2.4.1.1
   Maltohexaose + phosphate <-> D-Glucose 1-phosphate + maltopentaose  (cytosol)
   Genes: I6L88_RS01920 [WP_002273865.1] or KCK_RS0106980

12. Alpha-Amylase, Extracellular (Strch1 -> Strch2)
   8 H2O + starch, structure 1 (1,6-{7[1,4-Glc], 4[1,4-Glc]}) -> 8 D-glucose + starch, structure 2 (1,6-{2[1,4-Glc], [1,4-Glc]})  (extracellular space)

13. Oligo-1, 6-Glucosidase (Strch2 ->Strch3), Extracellular
   H2O + starch, structure 2 (1,6-{2[1,4-Glc], [1,4-Glc]}) -> D-glucose + Maltose  (extracellular space)

14. 1,4-beta-D-Glucan glucohydrolase, EC 3.2.1.21
   cellobiose + H2O -> 2 D-glucose  (cytosol)
   Genes: KCK_RS0104390

15. beta-fructofuranosidase, EC 3.2.1.26
   H2O + Sucrose 6-phosphate -> D-Fructose + D-Glucose 6-phosphate  (cytosol)
   Genes: KCK_RS0100355

16. glycogen synthase (ADPGlc), EC 2.4.1.21
   ADP alpha-D-glucoside(2-) -> ADP + Glycogen + H+  (cytosol)
   Genes: KCK_RS0106855

17. glycogen phosphorylase
   Glycogen + phosphate -> D-Glucose 1-phosphate  (cytosol)
   Genes: (KCK_RS0106980 or I6L88_RS01920 [WP_002273865.1]) or (WP_002266949.1 or KCK_RS0106850)

18. maltose-6-phosphate hydrolase, EC 3.2.1.122
   H2O + Maltose 6-phosphate -> D-Glucose 6-phosphate + D-glucose  (cytosol)

19. trehalose-6-phosphate hydrolase, EC 3.2.1.93
   H2O + alpha,alpha-Trehalose 6-phosphate -> D-Glucose 6-phosphate + D-glucose  (cytosol)
   Genes: KCK_RS01000000109915

Genes: KCK_RS0106985, KCK_RS0104390, KCK_RS0100355, KCK_RS0105380, KCK_RS0106980, I6L88_RS01920, WP_002266949.1, KCK_RS0106850, KCK_RS0106855, WP_002273635.1, KCK_RS0102075, KCK_RS01000000109915